Transport, ER membrane to vacuolar membrane in Yarrowia lipolytica
Subsystem of Genome-scale model of Yarrowia lipolytica W29 (yhong075-sketch/iyali26_gem), a genome-scale metabolic model of Yarrowia lipolytica. It holds 7 reactions.

1. phosphatidate transport, ER membrane-vacuolar membrane
   phosphatidate [endosomal membrane] <=> phosphatidate [vacuolar membrane]

2. 1-phosphatidyl-1D-myo-inositol transport, ER membrane-vacuolar membrane
   1-phosphatidyl-1D-myo-inositol [endosomal membrane] <=> 1-phosphatidyl-1D-myo-inositol [vacuolar membrane]

3. phosphatidyl-L-serine transport, ER membrane-vacuolar membrane
   phosphatidyl-L-serine [endosomal membrane] <=> phosphatidyl-L-serine [vacuolar membrane]

4. phosphatidylethanolamine transport, vacuolar membrane-ER membrane
   phosphatidylethanolamine [vacuolar membrane] <=> phosphatidylethanolamine [endosomal membrane]

5. 1-phosphatidyl-1D-myo-inositol 3-phosphate transport, vacuolar membrane-ER membrane
   1-phosphatidyl-1D-myo-inositol 3-phosphate [vacuolar membrane] <=> 1-phosphatidyl-1D-myo-inositol 3-phosphate [endosomal membrane]

6. 1-phosphatidyl-1D-myo-inositol 3-phosphate transport, vacuolar membrane-Golgi membrane
   1-phosphatidyl-1D-myo-inositol 3-phosphate [vacuolar membrane] <=> 1-phosphatidyl-1D-myo-inositol 3-phosphate [Golgi membrane]

7. 1-phosphatidyl-1D-myo-inositol 3,5-bisphosphate transport, vacuolar membrane-cell envelope
   1-phosphatidyl-1D-myo-inositol 3,5-bisphosphate [vacuolar membrane] <=> 1-phosphatidyl-1D-myo-inositol 3,5-bisphosphate [endosome]